D-alanine metabolism in Homo sapiens
Subsystem of Recon3D (esig626/Metabolic_Networks), a genome-scale metabolic model of Homo sapiens. It holds 3 reactions and 3 genes.

1. D-Alanine Transport to Perixosome (DALAxt)
   D-Alanine [cytosol] → D-Alanine [peroxisome]

2. D-Alanine Oxidase, Peroxisomal (DALAOXx), EC 1.4.3.3
   Oxygen + H2O + D-Alanine → Hydrogen Peroxide + Pyruvate + Ammonium  (peroxisome)
   Genes: DAO
   Evidence: PMID 9153402

3. Pyruvate Peroxisomal Transport via Proton Symport (PYRt2p)
   H+ [cytosol] + Pyruvate [cytosol] ⇌ H+ [peroxisome] + Pyruvate [peroxisome]
   Genes: SLC16A1 or SLC16A7
   Evidence: PMID 12705896, 12739169, 9786900

Genes: DAO, SLC16A1, SLC16A7